tarmod (hongzhonglu/AlphaGEM): Thiamine metabolism
Organism: Saccharomyces cerevisiae S288C
16 reactions and 9 genes.

1. thiamin diphosphatase (r_1032), EC 3.1.3.2
   2 H2O + TDP -> H+ + 2 phosphate + thiamine  (extracellular space)
   Genes: Q5AMR2 or A0A1D8PS71 or Q59UY6
   MetaNetX MNXR138860
   Note: MetaNetX ID curated (PR #220)

2. thiamin phosphatase (r_1033), EC 3.1.3.2
   H2O + TMP -> phosphate + thiamine  (extracellular space)
   Genes: Q5AMR2 or A0A1D8PS71 or Q59UY6
   KEGG R02135; MetaNetX MNXR104823

3. 4-amino-5-hydroxymethyl-2-methylpyrimidine synthetase (r_1603)
   5'-phosphoribosyl-5-aminoimidazole -> 4-amino-5-hydroxymethyl-2-methylpyrimidine + glycolaldehyde + H+ + phosphate  (cytosol)
   Genes: Q5A3Y5
   MetaNetX MNXR95632
   Note: model.S(601,2491) curated (PR #222)

4. hydroxymethylpyrimidine kinase (ATP) (r_0561), EC 2.7.1.49, 2.7.4.7
   4-amino-5-hydroxymethyl-2-methylpyrimidine + ATP -> 4-amino-2-methyl-5-phosphomethylpyrimidine + ADP + H+  (cytosol)
   Genes: A0A1D8PH02
   KEGG R03471; MetaNetX MNXR100664

5. phosphomethylpyrimidine kinase (r_0903), EC 2.7.1.49, 2.7.4.7
   4-amino-2-methyl-5-phosphomethylpyrimidine + ATP -> 4-amino-2-methyl-5-diphosphomethylpyrimidine + ADP  (cytosol)
   Genes: A0A1D8PH02
   Evidence: PMID 10383756
   KEGG R04509; MetaNetX MNXR103045

6. thiamine-phosphate diphosphorylase (r_1036), EC 2.5.1.3, 2.7.1.50
   4-amino-2-methyl-5-diphosphomethylpyrimidine + 4-methyl-5-(2-phosphonooxyethyl)thiazole + H+ -> diphosphate + TMP  (cytosol)
   Genes: Q5AEJ1
   KEGG R03223; MetaNetX MNXR104908

7. thiamin phosphatase (r_2064)
   H2O + TMP -> phosphate + thiamine  (cytosol)
   Genes: Q5AMR2 or A0A1D8PS71 or Q59UY6
   KEGG R02135; MetaNetX MNXR104823

8. thiamine diphosphokinase (r_1034), EC 2.7.6.2
   ATP + thiamine -> AMP + H+ + TDP  (cytosol)
   Genes: A0A1D8PNT8
   KEGG R00619; MetaNetX MNXR104886

9. thiamine-diphosphate kinase (r_1035), EC 2.7.6.2
   ATP + TDP -> ADP + thiamine(1+) triphosphate(4-)  (cytosol)
   Genes: A0A1D8PNT8
   KEGG R00616; MetaNetX MNXR104888

10. thiaminase (r_2065)
   H2O + thiamine -> 4-amino-5-hydroxymethyl-2-methylpyrimidine + 5-(2-hydroxyethyl)-4-methylthiazole + H+  (cytosol)
   KEGG R02133; MetaNetX MNXR104901

11. hydroxyethylthiazole kinase (r_0556), EC 2.5.1.3, 2.7.1.50
   5-(2-hydroxyethyl)-4-methylthiazole + ATP -> 4-methyl-5-(2-phosphonooxyethyl)thiazole + ADP + H+  (cytosol)
   Genes: Q5AEJ1
   KEGG R04448; MetaNetX MNXR100611

12. thiamine-phosphate kinase (r_2069)
   ATP + TMP -> ADP + TDP  (cytosol)
   KEGG R00617; MetaNetX MNXR104907

13. thiazole phosphate synthesis (ribose 5-phosphate) (r_2070)
   H+ + L-cysteine + L-glycine + O-acetyl-L-homoserine + ribose-5-phosphate -> 4-methyl-5-(2-phosphonooxyethyl)thiazole + acetate + ammonium + CO2 + gamma-aminobutyrate + 3 H2O + pyruvate  (cytosol)
   MetaNetX MNXR104860

14. thiazole phosphate synthesis (xylulose 5-phosphate) (r_2071)
   D-xylulose 5-phosphate + H+ + L-cysteine + L-glycine + O-acetyl-L-homoserine -> 4-methyl-5-(2-phosphonooxyethyl)thiazole + acetate + ammonium + CO2 + gamma-aminobutyrate + 3 H2O + pyruvate  (cytosol)
   MetaNetX MNXR104859

15. L-cysteine:sulfur-acceptor sulfurtransferase (r_4173), EC 2.8.1.7
   (sulfur carrier)-H + L-cysteine <-> L-alanine + (sulfur carrier)-SH  (mitochondrion)
   Genes: P87185
   KEGG R11528; MetaNetX MNXR114822
   Note: added after new annotation (PR #142)

16. Thiamine thiazole synthase (Thiazole biosynthetic enzyme) (r_4252)
   L-glycine + NAD + Sulfur donor <-> 3 H2O + nicotinamide + ADP-5-ethyl-4-methylthiazole-2-carboxylate  (cytosol)
   Genes: Q5ANB7
   KEGG R10685; MetaNetX MNXR139808
   Note: added after new annotation (PR #142) | MetaNetX ID curated (PR #220)